TCA cycle I (prokaryotic) in an organism or community that the file does not name
Subsystem of GCA_003479805.1 (dienerlab/2026_strain_course), a genome-scale metabolic model of an organism or community that the file does not name. It holds 14 reactions and 2 genes.

reaction | equation | compartment | EC | gene rule | PMID
rxn00973_c0: citrate hydroxymutase | Citrate <=> Isocitrate | cytosol | 4.2.1.3 | QUHV01000014_1_16 | -
rxn00198_c0: Isocitrate:NADP+ oxidoreductase (decarboxylating) | NADP + Isocitrate => NADPH + 2-Oxoglutarate + CO2 | cytosol | 1.1.1.42 | QUHV01000001_1_249 | -
rxn01387_c0: Isocitrate:NADP+ oxidoreductase (decarboxylating) | NADP + Isocitrate <=> H+ + NADPH + Oxalosuccinate | cytosol | 1.1.1.42 | QUHV01000001_1_249 | -
rxn00199_c0: oxalosuccinate carboxy-lyase (2-oxoglutarate-forming) | H+ + Oxalosuccinate => 2-Oxoglutarate + CO2 | cytosol | 1.1.1.42 | QUHV01000001_1_249 | -
rxn15278_c0: Isocitrate:NADP+ oxidoreductase | NADP + D-threo-Isocitric acid <=> H+ + NADPH + Oxalosuccinate | cytosol | 1.1.1.42 | QUHV01000001_1_249 | -
rxn15279_c0: Isocitrate:NADP+ oxidoreductase | NADP + D-erythro-Isocitric acid <=> H+ + NADPH + Oxalosuccinate | cytosol | 1.1.1.42 | QUHV01000001_1_249 | -
rxn01388_c0: isocitrate hydro-lyase (cis-aconitate-forming) | Isocitrate <=> H2O + cis-Aconitate | cytosol | 4.2.1.3 | QUHV01000014_1_16 | -
rxn00974_c0: citrate hydro-lyase (cis-aconitate-forming) | Citrate <=> H2O + cis-Aconitate | cytosol | 4.2.1.3 | QUHV01000014_1_16 | -
rxn15280_c0: isocitrate hydro-lyase (cis-aconitate-forming) | D-threo-Isocitric acid <=> H2O + cis-Aconitate | cytosol | 4.2.1.3 | QUHV01000014_1_16 | -
rxn15281_c0: isocitrate hydro-lyase (cis-aconitate-forming) | D-erythro-Isocitric acid <=> H2O + cis-Aconitate | cytosol | 4.2.1.3 | QUHV01000014_1_16 | -
rxn15171_c0: citrate hydroxymutase | Citrate <=> D-threo-Isocitric acid | cytosol | 4.2.1.3 | QUHV01000014_1_16 | -
rxn15022_c0: Isocitrate:NADP+ oxidoreductase (decarboxylating) | NADP + D-threo-Isocitric acid => NADPH + 2-Oxoglutarate + CO2 | cytosol | 1.1.1.42 | QUHV01000001_1_249 | -
rxn15172_c0: citrate hydroxymutase | Citrate <=> D-erythro-Isocitric acid | cytosol | 4.2.1.3 | QUHV01000014_1_16 | -
rxn15023_c0: Isocitrate:NADP+ oxidoreductase (decarboxylating) | NADP + D-erythro-Isocitric acid => NADPH + 2-Oxoglutarate + CO2 | cytosol | 1.1.1.42 | QUHV01000001_1_249 | -